# Glycolysis / Gluconeogenesis - Corynebacterium sp. 22KM0430
KEGG pathway cork00010
Organism: Corynebacterium sp. 22KM0430
Derived from the reference map by orthology, which does not show that the pathway is active here.
Only part of this genome's gene assignments is listed here.
Class: Metabolism > Carbohydrate metabolism

## Reactions
  Glycerone phosphate <=> D-Glyceraldehyde 3-phosphate. D-Glyceraldehyde 3-phosphate <=> Glycerone phosphate (R01015, EC 5.3.1.1). Catalysed by triosephosphate isomerase (TIM): tpiA (OLX12_05950).
  Phosphoenolpyruvate => Pyruvate. ATP + Pyruvate <=> ADP + Phosphoenolpyruvate (R00200, EC 2.7.1.40). Catalysed by pyruvate kinase: pyk (OLX12_07290).
  Enzyme N6-(dihydrolipoyl)lysine <=> Enzyme N6-(lipoyl)lysine. Enzyme N6-(dihydrolipoyl)lysine + NAD+ <=> Enzyme N6-(lipoyl)lysine + NADH + H+ (R07618, EC 1.8.1.4). Catalysed by dihydrolipoyl dehydrogenase: lpdA (OLX12_01150).
